AGORA2 Campylobacter jejuni subsp jejuni 86605: Purine catabolism
Organism: Campylobacter jejuni subsp jejuni 86605
10 reactions and 6 genes.

1. 5aizc decarboxylase (5AIZCDC), EC 4.1.1.21
   5-amino-1-(5-phospho-D-ribosyl)imidazole-4-carboxylate + H+ => 5-amino-1-(5-phospho-D-ribosyl)imidazole + CO2  (cytosol)
   Genes: (unknown gene and CJE13_RS00455) or CJE13_RS00455
   MetaNetX MNXR81638

2. 5-Hydroxyisourate amidohydrolase (5HISAH)
   5-Hydroxyisourate + H2O <=> 5-Hydroxy-2-oxo-4-ureido-2,5-dihydro-1H-imidazole-5-carboxylate + H+  (cytosol)
   Genes: CJE13_RS04725 or WP_002874074.1 or WP_002856548.1

3. Purine nucleoside:orthophosphate ribosyltransferase (PNSDOPRT)
   Nebularine + phosphate <=> Purine + alpha-D-Ribose 1-phosphate  (cytosol)
   Genes: WP_002853142.1

4. Purine-Nucleoside Phosphorylase (Guanosine) (PUNP3), EC 2.4.2.1, 2.4.2.15
   Guanosine + phosphate <=> Guanine + alpha-D-Ribose 1-phosphate  (cytosol)
   Genes: WP_002853142.1
   Rhea 13236; KEGG R02147; MetaNetX MNXR103345

5. Purine-Nucleoside Phosphorylase (Deoxyguanosine) (PUNP4), EC 2.4.2.1, 2.4.2.4
   Deoxyguanosine + phosphate <=> 2-Deoxy-D-ribose 1-phosphate + Guanine  (cytosol)
   Genes: WP_002853142.1
   Rhea 27741; KEGG R01969; MetaNetX MNXR103346

6. Purine-Nucleoside Phosphorylase (Deoxyadenosine) (PUNP2), EC 2.4.2.1
   2-deoxyadenosine + phosphate <=> 2-Deoxy-D-ribose 1-phosphate + Adenine  (cytosol)
   Genes: WP_002853142.1
   Rhea 27745; KEGG R02557; MetaNetX MNXR103344

7. Purine-Nucleoside Phosphorylase (Deoxyinosine) (PUNP6), EC 2.4.2.1, 2.4.2.4
   Deoxyinosine + phosphate <=> 2-Deoxy-D-ribose 1-phosphate + Hypoxanthine  (cytosol)
   Genes: WP_002853142.1
   Rhea 27753; KEGG R02748; MetaNetX MNXR103348

8. Purine-Nucleoside Phosphorylase (Inosine) (PUNP5), EC 2.4.2.1, 2.4.2.15
   Inosine + phosphate <=> Hypoxanthine + alpha-D-Ribose 1-phosphate  (cytosol)
   Genes: WP_002853142.1
   Rhea 27649; KEGG R01863; MetaNetX MNXR103347

9. 5-Ureido-4-imidazole carboxylate hydrolase (UICH)
   5-Ureido-4-imidazole carboxylate + H2O + 2 H+ <=> 4-Amino-5-imidazolecarboxylic acid + CO2 + Ammonium  (cytosol)
   Genes: CJE13_RS04005

10. Ureidoglycine aminohydrolase (URDGLYAH), EC 3.5.3.26
   H2O + Ureidoglycine <=> Ammonium + (-)-Ureidoglycolate  (cytosol)
   Genes: CJE13_RS04005
   MetaNetX MNXR84385